Gut microbiome atlas model msp_0564, a genome-scale metabolic model of [Fusobacterium] sp. CAG:439 (metagenomic species pangenome msp_0564): subsystems with one or two reactions
The model file names no subsystems; reactions are grouped by the subsystem or pathway that their identifiers have in BiGG, VMH, KEGG or MetaCyc, so a group may be only a fragment of its pathway.

(aminomethyl)phosphonate degradation
- H2O + PPi -> 2 Phosphate + 2 H+ in the cytosol. Pyrophosphate phosphohydrolase (EC 3.6.1.1), no gene assigned.

pyruvate fermentation to acetate and lactate I
- NAD + CoA + Pyruvate -> NADH + CO2 + Acetyl-CoA in the cytosol. pyruvate:NAD+ 2-oxidoreductase (CoA-acetylating) (EC 1.2.4.1, 1.8.1.4, 2.3.1.12, 1.2.1.51), no gene assigned.

superoxide radicals degradation
- 2 O2- -> O2 + H2O2 in the cytosol. Superoxide:superoxide oxidoreductase (EC 1.15.1.1), no gene assigned.

D-Alanine metabolism
- L-Alanine <-> D-Alanine in the cytosol. L-Alanine racemase (EC 5.1.1.1), no gene assigned.
- ATP + 2 D-Alanine -> ADP + Phosphate + H+ + Ala-Ala in the cytosol. D-AlanineD-Alanine ligase (ADP-forming) (EC 6.3.2.4), no gene assigned.

superpathway of chorismate metabolism
- H2O + GTP -> Formate + H+ + 7,8-Dihydroneopterin 3'-triphosphate in the cytosol. GTP 7,8-8,9-dihydrolase (EC 3.5.4.16), no gene assigned.

Fatty acid elongation
- CoA + 3-Oxohexanoyl-CoA -> Acetyl-CoA + Butyryl-CoA in the cytosol. Acetyl-CoA:acetyl-CoA C-acetyltransferase (EC 2.3.1.9, 2.3.1.16), no gene assigned.

Synthesis and degradation of ketone bodies
- NAD + (R)-3-Hydroxybutanoate <-> NADH + H+ + Acetoacetate in the cytosol. (R)-3-Hydroxybutanoate:NAD+ oxidoreductase (EC 1.1.1.30), no gene assigned.
- H2O + Acetyl-CoA + Acetoacetyl-CoA -> CoA + H+ + HMG-CoA in the cytosol. (S)-3-Hydroxy-3-methylglutaryl-CoA acetoacetyl-CoA-lyase (EC 2.3.3.10, 4.1.3.5), no gene assigned.

superpathway of (Kdo)2-lipid A biosynthesis
- D-Arabinose5-phosphate <-> D-Ribulose5-phosphate in the cytosol. D-Arabinose-5-phosphate ketol-isomerase (EC 5.3.1.13), no gene assigned.

Retinol metabolism
- NADH + H+ + Retinal -> NAD + Retinol in the cytosol. Retinol:NAD+ oxidoreductase (EC 1.1.1.105, 1.1.1.1), no gene assigned.
- NADPH + H+ + Retinal -> NADP + Retinol in the cytosol. retinol: NADP+ oxidoreductase (EC 1.1.1.-, 1.1.1.300), no gene assigned.

L-lysine biosynthesis I
- Pyruvate + L-Aspartate4-semialdehyde -> 2 H2O + H+ + Dihydrodipicolinate in the cytosol. L-Aspartate-4-semialdehyde hydro-lyase (adding pyruvate and (EC 4.2.1.52), no gene assigned.

Taurine and hypotaurine metabolism
- H2O + NAD + 3-Sulfinoalanine -> NADH + H+ + L-Cysteate in the cytosol. rxn01758, no gene assigned.

Tyrosine metabolism
- ATP + CoA + H+ + 4-Hydroxyphenylacetate -> PPi + AMP + 4-Hydroxyphenylacetyl-CoA in the cytosol. 4-Hydroxyphenylacetate:CoA ligase (AMP-forming) (EC 6.2.1.30, 6.2.1.-), no gene assigned.
- NADH + H+ + 3,4-Dihydroxymandelaldehyde -> NAD + 3,4-Dihydroxyphenylethyleneglycol in the cytosol. 3,4-Dihydroxyphenylethyleneglycol:NAD+ oxidoreductase (EC 1.1.1.1), no gene assigned.

Tropane, piperidine and pyridine alkaloid biosynthesis
- NADPH + H+ + Tropinone -> NADP + Tropine in the cytosol. pseudotropine:NADP+ 3-oxidoreductase (EC 1.1.1.206, 1.1.1.236), no gene assigned.

Ascorbate and aldarate metabolism
- 2 H2O + NAD + Glucurone -> NADH + 3 H+ + D-Glucarate in the cytosol. D-Glucuronolactone:NAD+ oxidoreductase (EC 1.2.1.3), no gene assigned.

Benzoate degradation
- H+ + 4-Carboxymuconolactone <-> CO2 + 3-oxoadipate-enol-lactone in the cytosol. 4-Carboxymuconolactone carboxy-lyase (EC 4.1.1.44), no gene assigned.

superpathway of seleno-compound metabolism
- O-Acetyl-L-serine + Selenide <-> Acetate + H+ + Selenocysteine in the cytosol. O3-Acetyl-L-serine acetate-lyase (adding hydrogen sulfide) (EC 2.5.1.47), no gene assigned.

D-Arginine and D-ornithine metabolism
- H2O + NADP + 2,4-Diaminopentanoate <-> NADPH + NH3 + H+ + 2-Amino-4-oxopentanoate in the cytosol. D-threo-2,4-diaminopentanoate:NADP+ oxidoreductase(phosphorylating) (EC 1.2.1.12, 1.4.1.12), no gene assigned.

Inositol phosphate metabolism
- ATP + 5-Dehydro-2-deoxy-D-gluconate -> ADP + DKHP in the cytosol. ATP:5-dehydro-2-deoxy-D-gluconate 6-phosphotransferase (EC 2.7.1.92), no gene assigned.

lactose degradation II
- H2O + 3-Ketolactose -> beta-D-Glucose + 3-Keto-beta-D-galactose in the cytosol. 3-Ketolactose galactohydrolase (EC 3.2.1.23), no gene assigned.

Phenylpropanoid biosynthesis
- H2O + beta-D-Glucosyl-2-coumarinate -> D-Glucose + 2-Coumarinate in the cytosol. beta-D-Glucosyl-2-coumarinate glucohydrolase (EC 3.2.1.21), no gene assigned.
- S-Adenosyl-L-methionine + 5-Hydroxyferuloyl-CoA <-> S-Adenosyl-homocysteine + H+ + Sinapoyl-CoA in the cytosol. S-adenosyl-L-methionine:caffeoyl-CoA 3-O-methyltransferase (EC 2.1.1.104), no gene assigned.

poly(ribitol phosphate) wall teichoic acid biosynthesis I (B. subtilis)
- UDP-N-acetyl-D-mannosamine + Undecaprenyl diphospho N-acetyl-glucosamine <-> UDP + N-Acetyl-beta-D-mannosaminyl-1,4-N-acetyl-D- glucosaminyldiphosphoundecaprenol in the cytosol. UDP-N-acetyl-D-mannosamine:N-acetyl-beta-D- (EC 2.4.1.187), no gene assigned.

Aminobenzoate degradation
- 2 H2O + Cyanobenzene <-> NH3 + Benzoate in the cytosol. Nitrile aminohydrolase (EC 3.5.5.1), no gene assigned.

Butirosin and neomycin biosynthesis
- NADH + FMN + H+ -> NAD + FMNH2 in the cytosol. FMNH2:NAD+ oxidoreductase (EC 1.5.1.29), no gene assigned.
- NADPH + FMN + H+ -> NADP + FMNH2 in the cytosol. FMNH2:NADP+ oxidoreductase (EC 1.5.1.29), no gene assigned.

Limonene and pinene degradation
- H2O + NAD + Perillaldehyde -> NADH + 2 H+ + Perillic acid in the cytosol. Aldehyde:NAD+ oxidoreductase (EC 1.2.1.3), no gene assigned.

Biosynthesis of ansamycins
- ribose-5-phosphate + Aminofructose 6-phosphate -> Sedoheptulose7-phosphate + Iminoerythrose 4-phosphate in the cytosol. sedoheptulose-7-phosphate:D-glyceraldehyde-3-phosphate (EC 2.2.1.1), no gene assigned.

Naphthalene degradation
- NADH + H+ + 1-Naphthaldehyde -> NAD + 1-Naphthalenemethanol in the cytosol. alcohol:NAD+ oxidoreductase (EC 1.1.1.1), no gene assigned.
- NADH + H+ + 2-Naphthaldehyde -> NAD + (2-Naphthyl)methanol in the cytosol. alcohol:NAD+ oxidoreductase (EC 1.1.1.1), no gene assigned.

colanic acid building blocks biosynthesis
- GDP-4-dehydro-D-rhamnose <-> GDP-4-keto-6-L-deoxygalactose in the cytosol. rxn04865 (EC 1.1.1.271), no gene assigned.

long-chain fatty acid activation
- ATP + CoA + H+ + Myristic acid -> PPi + AMP + Myristoyl-CoA in the cytosol. fatty-acid--CoA ligase (tetradecanoate) (EC 6.2.1.3), no gene assigned.

N-Glycan biosynthesis
- GDP-mannose + Dolichyl phosphate <-> GDP + Dolichyl phosphate D-mannose in the cytosol. GDPmannose:dolichyl-phosphate O-beta-D-mannosyltransferase (EC 2.4.1.83), no gene assigned.

S-adenosyl-L-methionine cycle I
- S-Ribosylhomocysteine -> Homocysteine + 4-5-dihydroxy-2-3-pentanedione in the cytosol. S-(5-deoxy-D-ribos-5-yl)-L-homocysteine homocysteine-lyase (EC 4.4.1.21), no gene assigned.

Salmonella enterica serotype O:4 O antigen biosynthesis (group B1)
- CDP-abequose + D-Mannosyl-L-rhamnosyl-D-galactose-1-diphospholipid <-> CDP + D-Abequosyl-D-mannosyl-rhamnosyl-D-galactose-1-diphospholipid in the cytosol. CDPabequose:D-mannosyl-L-rhamnosyl-D-galactose-1-diphospholipid (EC 2.4.1.60), no gene assigned.

Glycosphingolipid biosynthesis - ganglio series
- H2O + GM2 -> N-Acetyl-D-chondrosamine + GM3 in the cytosol. N-Acetyl-D-galactosaminyl-(N-acetylneuraminyl)-D-galactosyl-D- (EC 3.2.1.52), no gene assigned.

Penicillin and cephalosporin biosynthesis
- H2O + Penam -> H+ + Penicilloic acid in the cytosol. Penicillin hydrolase (EC 3.5.2.6), no gene assigned.

UREA CYCLE
- 2 ATP + NH3 + H2CO3 -> 2 ADP + Phosphate + H+ + Carbamoylphosphate in the cytosol. rxn07456 (EC 6.3.5.5), no gene assigned.

Biosynthesis of unsaturated fatty acids
- NADPH + H+ + 3-Oxostearoyl-CoA -> NADP + 3-Hydroxystearoyl-CoA in the cytosol. rxn07573 (EC 1.1.1.-), no gene assigned.

Styrene degradation
- NH3 + PACT -> 2 H2O + H+ + Benzyl cyanide in the cytosol. phenylacetonitrile aminohydrolase (EC 3.5.5.1), no gene assigned.

enterobacterial common antigen biosynthesis
- UDP-N-acetylglucosamine + Undecaprenylphosphate <-> UMP + Undecaprenyl diphospho N-acetyl-glucosamine in the cytosol. UDP-N-acetylglucosamine:undecaprenylphosphate N-acetylglucosamine -1-phosphate transferase (EC 2.7.8.33), no gene assigned.

superpathway of cytosolic glycolysis (plants), pyruvate dehydrogenase and TCA cycle
- NAD + CoA + 2-Oxoglutarate -> NADH + CO2 + Succinyl-CoA in the cytosol. 2-Oxogluterate dehydrogenase (EC 1.2.4.2, 1.8.1.4, 2.3.1.61), no gene assigned.

superpathway of fatty acid biosynthesis II (plant)
- NADH + H+ + (2E)-Hexadecenoyl-[acp] -> NAD + Palmitoyl-ACP in the cytosol. enoyl-[acyl-carrier-protein] reductase (NADH) (n-C16:0) (EC 1.3.1.9), no gene assigned.

palmitate biosynthesis I (animals and fungi)
- NADPH + H+ + (2E)-Hexadecenoyl-[acp] -> NADP + Palmitoyl-ACP in the cytosol. enoyl-[acyl-carrier-protein] reductase (NADPH) (n-C16:0) (EC 1.3.1.10), no gene assigned.

superpathway of branched chain amino acid biosynthesis
- NADPH + H+ + 2-Aceto-2-hydroxybutanoate -> NADP + 2,3-Dihydroxy-3-methylvalerate in the cytosol. ketol-acid reductoisomerase (2-Acetolactate) (EC 1.1.1.86), no gene assigned.

superpathway of phospholipid biosynthesis I (bacteria)
- Glycerol-3-phosphate + strcoa -> CoA + 1-octadecanoyl-sn-glycerol 3-phosphate in the cytosol. stearoyl-glycerol-3-phosphate O-acyltransferase (EC 2.3.1.15), no gene assigned.

sulfide oxidation III (persulfide dioxygenase)
- H2O + O2 + S-Sulfanylglutathione -> GSH + Sulfite in the cytosol. S-sulfanylglutathione:oxygen oxidoreductase (EC 1.13.11.18), no gene assigned.

ketogluconate metabolism
- NADP + L-Sorbosonate <-> NADPH + H+ + 2,5-diketo-D-gluconate in the cytosol. 2-dehydro-L-idonate:NADP+ 5-oxidoreductase (EC 1.1.1.274), no gene assigned.

ATP biosynthesis
- ADP [cytosol] + Phosphate [cytosol] + 4 H+ [extracellularC] -> H2O [cytosol] + ATP [cytosol] + 3 H+ [cytosol]. ATP synthase (four protons for one ATP) (periplasm) (EC 3.6.3.14, 7.1.2.2), no gene assigned.

L-leucine degradation I
- ADP + Phosphate + Isovaleryl-CoA -> ATP + CoA + Isovaleric acid in the cytosol. 4-Methyl-2-oxopentanoate:NAD+ oxidoreductase (EC 1.2.1.25), no gene assigned.